AGORA2 Campylobacter coli 90 3: Beta-alanine metabolism
Organism: Campylobacter coli 90 3
7 reactions and 9 genes.

- Alanopine + H2O + NAD+ ⇌ L-alanine + H+ + NADH + Pyruvate in the cytosol. 2,2-iminodipropanoate:NAD+ oxidoreductase (L-alanine-forming), encoded by WP_002777362.1.
- 2,3-diaminopropionate + H2O ⇌ 2 Ammonium + Pyruvate in the cytosol. 2,3-diaminopropanoate ammonia-lyase, encoded by WP_002783768.1.
- 4-Aminobutanal + H2O + NAD+ → 4-Aminobutanoate + 2 H+ + NADH in the cytosol. Aminobutyraldehyde Dehydrogenase (EC 1.2.1.-, 1.2.1.19, 1.2.1.3), encoded by aldA [WP_002779469.1] or (CCO10_RS07270 or WP_002783302.1) or CCO10_RS08855.
- 4-Aminobutanal + H2O + NADP+ ⇌ 4-Aminobutanoate + 2 H+ + NADPH in the cytosol. 4-Aminobutyraldehyde:nad[c]+ oxidoreductase (EC 1.2.1.3), encoded by aldA [WP_002779469.1].
- L-aspartate + H+ → beta-alanine + CO2 in the cytosol. Aspartate 1-Decarboxylase (EC 4.1.1.11, 4.1.1.15), encoded by 887286.3.349.peg.
- beta-Alanyl-CoA ⇌ H+ + Ammonium + acryloyl-CoA(4-) in the cytosol. beta-Alanyl-CoA cmmonia-lyase, encoded by WP_002784359.1 or CCO10_RS02555.
- beta-Aminopropion aldehyde + H2O + NAD+ → beta-alanine + 2 H+ + NADH in the cytosol. Beta-Aminopropion Aldehyde:NAD+ Oxidoreductase, encoded by aldA [WP_002779469.1] or CCO10_RS08855.

Genes: WP_002777362.1, WP_002783768.1, aldA, CCO10_RS07270, WP_002783302.1, CCO10_RS08855, 887286.3.349.peg, WP_002784359.1, CCO10_RS02555